reductive TCA cycle II in Bifidobacterium adolescentis
Subsystem of protein (wtscott31/megasphaera-mjr8396c-gem), a genome-scale metabolic model of Bifidobacterium adolescentis. It holds 17 reactions and 4 genes.

reaction | equation | compartment | EC | gene rule | PMID
rxn00799_c0: (S)-malate hydro-lyase (fumarate-forming) | L-Malate <=> H2O + Fumarate | cytosol | 4.2.1.2 | - | -
rxn08527_c0: fumarate reductase | Fumarate + Menaquinol 8 => Succinate + Menaquinone 8 | cytosol | 1.3.5.1 | WP_038444315.1 | -
rxn00285_c0: Succinate:CoA ligase (ADP-forming) | ATP + CoA + Succinate <=> Phosphate + ADP + Succinyl-CoA | cytosol | 6.2.1.5 | WP_003809275.1 and WP_011743184.1 | -
rxn09272_c0: fumarate reductase complex (i.e. FRD, involved in anaerobic respiration, repressed in aerobic respiration) | Succinate + Ubiquinone-8 => Fumarate + Ubiquinol-8 | cytosol | 1.3.5.1 | WP_038444315.1 | -
rxn08528_c0: fumarate reductase | Fumarate + 2-Demethylmenaquinol 8 => Succinate + 2-Demethylmenaquinone 8 | cytosol | 1.3.5.1 | WP_038444315.1 | -
rxn09417_c0: Succinic dehydrogenase | Succinate + Ubiquinone-6 => Fumarate + Ubiquinol-6 | cytosol | 1.3.5.1 | WP_038444315.1 | -
rxn10619_c0: fumarate reductase | Fumarate + Menaquinol6 => Succinate + Menaquinone6 | cytosol | 1.3.5.1 | WP_038444315.1 | -
rxn13706_c0: succinate dehydrogenase (menaquinol 7:0 proton) | Fumarate [cytosol] + mql7 [extracellular space] <=> Succinate [cytosol] + Menaquinone 7 [extracellular space] | several | 1.3.5.1 | WP_038444315.1 | -
rxn13707_c0: succinate dehydrogenase (methylmenaquinol 7: 0proton) | Fumarate [cytosol] + methymenaquinol 7 [extracellular space] => Succinate [cytosol] + methylmenaquinone 7 [extracellular space] | several | 1.3.5.1 | WP_038444315.1 | -
rxn00973_c0: citrate hydroxymutase | Citrate <=> Isocitrate | cytosol | 4.2.1.3 | WP_038444653.1 | -
rxn01388_c0: isocitrate hydro-lyase (cis-aconitate-forming) | Isocitrate <=> H2O + cis-Aconitate | cytosol | 4.2.1.3 | WP_038444653.1 | -
rxn00974_c0: citrate hydro-lyase (cis-aconitate-forming) | Citrate <=> H2O + cis-Aconitate | cytosol | 4.2.1.3 | WP_038444653.1 | -
rxn15280_c0: isocitrate hydro-lyase (cis-aconitate-forming) | D-threo-Isocitric acid <=> H2O + cis-Aconitate | cytosol | 4.2.1.3 | WP_038444653.1 | -
rxn15281_c0: isocitrate hydro-lyase (cis-aconitate-forming) | D-erythro-Isocitric acid <=> H2O + cis-Aconitate | cytosol | 4.2.1.3 | WP_038444653.1 | -
rxn01731_c0: Itaconate:CoA ligase (ADP-forming) | H+ + ATP + CoA + Itaconate <=> Phosphate + ADP + Itaconyl-CoA | cytosol | 6.2.1.5 | WP_003809275.1 and WP_011743184.1 | -
rxn15171_c0: citrate hydroxymutase | Citrate <=> D-threo-Isocitric acid | cytosol | 4.2.1.3 | WP_038444653.1 | -
rxn15172_c0: citrate hydroxymutase | Citrate <=> D-erythro-Isocitric acid | cytosol | 4.2.1.3 | WP_038444653.1 | -

Genes: WP_003809275.1, WP_011743184.1, WP_038444653.1, WP_038444315.1